Organism: Pseudomonas nitroreducens HBP1
Category: Metabolite Pathway / Metabolic
Propagated by homology from SMP0000926

Summary
The biosynthesis of phosphoribosyl pyrophosphate begins as a product of the pentose phosphate and D-ribose 5-phosphate interaction. When catalyzed with a phosphopentomutase, the product is a ribose 1-phosphate. Ribose 1-phosphate can interact spontaneously with ATP resulting in a release of hydrogen ion, ADP and a ribose 1,5-biphosphate. Ribose 1,5-biphosphate is then phosphorylated through a ribose 1,5-bisphosphokinase resulting in the release of ADP and phosphoribosyl pyrophosphate. Phosphoribosyl pyrophosphate will then participate in the purine nucleotides de novo biosynthesis pathway. Alternatively pentose phosphate and D-ribose 5-phosphate's interaction can be phosphorylated through an ATP driven ribose-phosphate diphosphokinase resulting in a release of a hydrogen ion, an AMP and a phosphoribosyl pyrophosphate which will again participate in the purine nucleotides de novo biosynthesis pathway.

Pathway: PRPP Biosynthesis (SMP0430309)